# Nitrogen cycle - Duganella zoogloeoides
KEGG pathway dzo01310
Organism: Duganella zoogloeoides (Prokaryotes > Bacteria > Betaproteobacteria > Duganella)
Projected from a reference pathway through KEGG orthologs, so not all of it need apply to this organism.
Class: Pathway map

Assimilatory nitrate reduction, nitrate => ammonia (module M00531, complete in this genome)
1. Nitrate => Nitrite. Nitrite + Acceptor + H2O <=> Nitrate + Reduced acceptor (R00798, EC 1.7.99.-). Catalysed by assimilatory nitrate reductase catalytic subunit: SR858_01090.
2. Nitrite => Ammonia. Ammonia + 3 NAD+ + 2 H2O <=> Nitrite + 3 NADH + 3 H+ (R00787, EC 1.7.1.15, 1.7.1.4). Catalysed by nitrite reductase (NADH) large subunit: nirB (SR858_01075); nitrite reductase (NADH) small subunit: nirD (SR858_01080); nitrite reductase [NAD(P)H] small subunit: SR858_03025; nitrite reductase [NAD(P)H] large subunit: SR858_01085. Alternatively: Ammonia + 3 NADP+ + 2 H2O <=> Nitrite + 3 NADPH + 3 H+ (R00789, EC 1.7.1.4). Catalysed by nitrite reductase [NAD(P)H] small subunit: SR858_03025; nitrite reductase [NAD(P)H] large subunit: SR858_01085.

Modules complete in this genome
  Assimilatory nitrate reduction, nitrate => ammonia (M00531)
